One subsystem of Lactobacillus backii strain TMW 1.1992 (Tjmoutinho/Lactobacillus), a genome-scale metabolic model of Loigolactobacillus backii: 15 reactions and 4 genes.
The model file names no subsystems; reactions are grouped by the subsystem or pathway that their identifiers have in BiGG, VMH, KEGG or MetaCyc, so a group may be only a fragment of its pathway.

1. Coproporphyrinogen:oxygen oxidoreductase(decarboxylating), EC 1.3.3.3
   O2 + 2 H+ + CoproporphyrinogenIII <-> 2 H2O + 2 CO2 + ProtoporphyrinogenIX  (cytosol)
   Genes: 375175_._22_._peg_._851

2. cobyrinate:L-glutamine amido-ligase (ADP-forming), EC 6.3.5.11
   2 H2O + 2 ATP + 2 L-Glutamine + Cobyrinate <-> 2 ADP + 2 Phosphate + 2 L-Glutamate + 2 H+ + Cob(II)yrinate diamide  (cytosol)
   Genes: 375175_._22_._peg_._99

3. L-Glutamate:tRNA(Glu) ligase (AMP-forming), EC 6.1.1.17, 6.1.1.24
   ATP + L-Glutamate + tRNA-Glu -> PPi + AMP + H+ + L-Glutamyl-tRNA-Glu  (cytosol)
   Genes: 375175_._22_._peg_._1514

4. protoheme ferro-lyase (protoporphyrin-forming), EC 4.99.1.1
   Protoporphyrin + Fe2+ <-> Heme + 2 H+  (cytosol)
   Genes: 375175_._22_._peg_._2178

5. Nicotinate-nucleotide:dimethylbenzimidazole phospho-D-ribosyltransferase, EC 2.4.2.21
   Nicotinate ribonucleotide + Dimethylbenzimidazole -> H+ + Niacin + alpha-Ribazole 5'-phosphate  (cytosol)

6. alpha-ribazole 5-phosphate phosphatase, EC 3.1.3.73
   H2O + alpha-Ribazole 5'-phosphate -> Phosphate + alpha-Ribazole  (cytosol)

7. Adenosylcobalamin 5'-phosphate synthase, EC 2.7.8.26
   alpha-Ribazole + Adenosylcobinamide-GDP -> H+ + GMP + Calomide  (cytosol)

8. ATP:cobinamide Cobeta-adenosyltransferase, EC 2.5.1.17
   ATP + H+ + Cobinamide -> Triphosphate + Adenosyl cobinamide  (cytosol)

9. Adenosyl cobinamide kinase, EC 2.7.1.156
   ATP + Adenosyl cobinamide -> ADP + H+ + Adenosyl cobinamide phosphate  (cytosol)

10. Adenosyl cobinamide phosphate guanyltransferase, EC 2.7.7.62
   GTP + Adenosyl cobinamide phosphate -> PPi + H+ + Adenosylcobinamide-GDP  (cytosol)

11. Protoporphyrinogen-IX:oxygen oxidoreductase, EC 1.3.3.4
   6 H2O + 2 Protoporphyrin -> 3 O2 + 2 ProtoporphyrinogenIX  (cytosol)

12. Uroporphyrinogen-III carboxy-lyase, EC 4.1.1.37
   4 CO2 + CoproporphyrinogenIII -> 4 H+ + UroporphyrinogenIII  (cytosol)

13. S-Adenosyl-L-methionine:uroporphyrin-III C-methyltransferase, EC 2.1.1.107
   2 S-Adenosyl-L-methionine + UroporphyrinogenIII -> 2 S-Adenosyl-homocysteine + H+ + Precorrin 2  (cytosol)

14. S-Adenosyl-L-methionine:uroporphyrin-III C-methyltransferase, EC 1.3.1.76
   NAD + Precorrin 2 -> NADH + 2 H+ + Sirohydrochlorin  (cytosol)

15. S-Adenosyl-L-methionine:uroporphyrin-III C-methyltransferase, EC 4.99.1.4
   Sirohydrochlorin + Fe2+ -> 2 H+ + Siroheme  (cytosol)

Subsystem: Porphyrin and chlorophyll metabolism